One subsystem of KBase model GCF_000178835.2, a genome-scale metabolic model of Cellulosilyticum lentocellum DSM 5427: 3 reactions and 3 genes.
The model file names no subsystems; reactions are grouped by the subsystem or pathway that their identifiers have in BiGG, VMH, KEGG or MetaCyc, so a group may be only a fragment of its pathway.

1. (S)-malate hydro-lyase (fumarate-forming), EC 4.2.1.2
   L-Malate <=> H2O + Fumarate  (cytosol)
   Genes: CLOLE_RS04075 and CLOLE_RS04070

2. Pyruvate:carbon-dioxide ligase (ADP-forming), EC 6.4.1.1
   ATP + Pyruvate + H2CO3 => ADP + Phosphate + Oxaloacetate + H+  (cytosol)

3. acetyl-CoA:oxaloacetate C-acetyltransferase (thioester-hydrolysing), EC 2.3.3.1, 2.3.3.16, 2.3.3.3
   H2O + Acetyl-CoA + Oxaloacetate => CoA + H+ + Citrate  (cytosol)
   Genes: CLOLE_RS08970

Genes: CLOLE_RS04075, CLOLE_RS04070, CLOLE_RS08970

Subsystem: Citrate cycle (TCA cycle)